SRR9275455.asm1 (Gibbons-Lab/2021_microbiome_course_data): Vitamins and Cofactor Biosynthesis
Organism: an organism or community that the file does not name
3 reactions and 1 gene.
The model file names no subsystems; reactions are grouped by the subsystem or pathway that their identifiers have in BiGG, VMH, KEGG or MetaCyc, so a group may be only a fragment of its pathway.

reaction | equation | compartment | EC | gene rule | PMID
HMPK2: Hydroxymethylpyrimidine kinase (CTP) | 4-Amino-5-hydroxymethyl-2-methylpyrimidine + CTP -> 4-Amino-2-methyl-5-phosphomethylpyrimidine + CDP + H+ | cytosol | - | k141_31_143 | -
HMPK3: Hydroxymethylpyrimidine kinase (UTP) | 4-Amino-5-hydroxymethyl-2-methylpyrimidine + UTP -> 4-Amino-2-methyl-5-phosphomethylpyrimidine + H+ + UDP | cytosol | - | k141_31_143 | -
HMPK4: Hydroxymethylpyrimidine kinase (GTP) | 4-Amino-5-hydroxymethyl-2-methylpyrimidine + GTP -> 4-Amino-2-methyl-5-phosphomethylpyrimidine + GDP + H+ | cytosol | - | k141_31_143 | -